Propanoate metabolism in Pelagerythrobacter marensis
Subsystem of KBase model GCF_001028625.1, a genome-scale metabolic model of Pelagerythrobacter marensis. It holds 4 reactions and 2 genes.
The model file names no subsystems; reactions are grouped by the subsystem or pathway that their identifiers have in BiGG, VMH, KEGG or MetaCyc, so a group may be only a fragment of its pathway.

1. 2-Methyl-3-oxopropanoate:NAD+ oxidoreductase (CoA-propanoylating) (rxn00671_c0), EC 1.2.1.27
   NAD + CoA + 3-Oxo-2-methylpropanoate <=> NADH + CO2 + Propionyl-CoA  (cytosol)
   Genes: AM2010_RS12915

2. Propanoate:CoA ligase (ADP-forming) (rxn00669_c0), EC 6.2.1.13
   ATP + CoA + Propionate <=> ADP + Phosphate + Propionyl-CoA  (cytosol)
   Genes: AM2010_RS04340

3. ATP:propanoate adenylyltransferase (rxn00986_c0), EC 6.2.1.1, 6.2.1.17
   PPi + Propionyladenylate => ATP + Propionate  (cytosol)
   Genes: AM2010_RS04340

4. Propionyladenylate:CoA propionyltransferase (rxn00675_c0), EC 6.2.1.1, 6.2.1.17
   CoA + Propionyladenylate => AMP + H+ + Propionyl-CoA  (cytosol)
   Genes: AM2010_RS04340

Genes: AM2010_RS12915, AM2010_RS04340